Pantothenate and CoA biosynthesis in Syntrophobacter fumaroxidans (strain DSM 10017 / MPOB)
Subsystem of Path2Models BMID000000140252, a genome-scale metabolic model of Syntrophobacter fumaroxidans (strain DSM 10017 / MPOB). It holds 23 reactions and 45 genes.
The model assigns no subsystems; reactions are grouped by the KEGG pathway of their KEGG reaction, so a group may be only a fragment of its pathway. Arrows are two-way because the pipeline did not curate directions.

- H(+) + 2 pyruvate <=> CO(2) + 2-acetyllactate in the intracellular. pyruvate:pyruvate acetaldehydetransferase (decarboxylating) (EC 2.2.1.6, 4.1.3.18), encoded by Sfum_0296 or Sfum_2980 or Sfum_2981 or Sfum_2982 or Sfum_2983 or Sfum_3022 or Sfum_3023 or Sfum_3024 or Sfum_3025 or MetaCyc_GH6P_3033_MONOMER or MetaCyc_GH6P_3036_MONOMER or MetaCyc_GH6P_3075_MONOMER or MetaCyc_GH6P_3078_MONOMER.
- H(+) + 2-acetyllactate + NADPH <=> NADP(+) + 2,3-dihydroxy-3-methylbutanoate in the intracellular. 2,3-Dihydroxy-3-methylbutanoate:NADP+ oxidoreductase (isomerizing) (EC 1.1.1.86), encoded by Sfum_2984 or Sfum_3026 or MetaCyc_GH6P_3037_MONOMER or MetaCyc_GH6P_3079_MONOMER.
- 2,3-dihydroxy-3-methylbutanoate <=> H2O + 3-methyl-2-oxobutanoate in the intracellular. 2,3-Dihydroxy-3-methylbutanoate hydro-lyase (EC 4.2.1.9), encoded by Sfum_0356 or MetaCyc_GH6P_363_MONOMER.
- 3-methyl-2-oxobutanoate + L-glutamate <=> L-valine zwitterion + 2-oxoglutarate in the intracellular. L-Valine:2-oxoglutarate aminotransferase (EC 2.6.1.42, 2.6.1.6), encoded by Sfum_3098 or Sfum_3207 or MetaCyc_GH6P_3151_MONOMER.
- (6R)-5,10-methylenetetrahydrofolate + H2O + 3-methyl-2-oxobutanoate <=> (6S)-5,6,7,8-tetrahydrofolate + 2-dehydropantoate in the intracellular. 5,10-Methylenetetrahydrofolate:3-methyl-2-oxobutanoate hydroxymethyltransferase (EC 2.1.2.11), encoded by Sfum_2737 or MetaCyc_GH6P_2785_MONOMER.
- H(+) + NADPH + 2-dehydropantoate <=> NADP(+) + (R)-pantoate in the intracellular. (R)-Pantoate:NADP+ 2-oxidoreductase (EC 1.1.1.169), encoded by Sfum_1736 or Sfum_2753 or MetaCyc_GH6P_1771_MONOMER or MetaCyc_GH6P_2801_MONOMER.
- H(+) + uracil + NADPH <=> NADP(+) + 5,6-dihydrouracil in the intracellular. 5,6-Dihydrouracil:NADP+ oxidoreductase (EC 1.3.1.1, 1.3.1.2), no gene assigned.
- H2O + 5,6-dihydrouracil <=> H(+) + N-carbamoyl-beta-alaninate in the intracellular. 5,6-Dihydrouracil amidohydrolase (EC 3.5.2.2), encoded by MetaCyc_GH6P_4118_MONOMER.
- 2 H(+) + H2O + N-carbamoyl-beta-alaninate <=> CO(2) + beta-alanine zwitterion + NH4(+) in the intracellular. N-Carbamoyl-beta-alanine amidohydrolase (EC 3.5.1.6), no gene assigned.
- H(+) + diphosphate(3-) + AMP + (R)-pantothenate <=> beta-alanine zwitterion + ATP + (R)-pantoate in the intracellular. (R)-Pantoate:beta-alanine ligase (AMP-forming) (EC 6.3.2.1), encoded by Sfum_0369 or MetaCyc_GH6P_376_MONOMER.
- H(+) + L-aspartate(1-) <=> CO(2) + beta-alanine zwitterion in the intracellular. L-aspartate 1-carboxy-lyase (beta-alanine-forming) (EC 4.1.1.11, 4.1.1.15), encoded by Sfum_0368 or MetaCyc_GH6P_375_MONOMER.
- H2O + (R)-pantothenate <=> beta-alanine zwitterion + (R)-pantoate in the intracellular. Pantothenate amidohydrolase (EC 3.5.1.22), encoded by Sfum_0369.
- H(+) + N-[(R)-4-phosphonatopantothenoyl]-L-cysteinate <=> CO(2) + D-pantetheine 4'-phosphate in the intracellular. N-[(R)-4'-Phosphopantothenoyl]-L-cysteine carboxy-lyase (EC 4.1.1.36), encoded by Sfum_0467 or MetaCyc_GH6P_475_MONOMER.
- H(+) + D-pantetheine 4'-phosphate + ADP <=> pantetheine + ATP in the intracellular. ATP:pantothenate 4'-phosphotransferase (EC 2.7.1.33, 2.7.1.34), encoded by Sfum_0549.
- H(+) + ATP + D-pantetheine 4'-phosphate <=> diphosphate(3-) + 3'-dephospho-CoA(2-) in the intracellular. ATP:pantetheine-4'-phosphate adenylyltransferase (EC 2.7.7.3), encoded by Sfum_2992 or Sfum_3034 or MetaCyc_GH6P_3087_MONOMER or MetaCyc_GH6P_3045_MONOMER.
- H(+) + CoA + ADP <=> ATP + 3'-dephospho-CoA(2-) in the intracellular. ATP:dephospho-CoA 3'-phosphotransferase (EC 2.7.1.24), encoded by Sfum_0161 or MetaCyc_GH6P_166_MONOMER.
- H2O + 3'-dephospho-CoA(2-) <=> 2 H(+) + AMP + D-pantetheine 4'-phosphate in the intracellular. Dephospho-CoA nucleotidohydrolase (EC 3.6.1.9), encoded by Sfum_2992 or Sfum_3034.
- H2O + holo-[acyl-carrier protein] <=> apo-[acyl-carrier protein] + D-pantetheine 4'-phosphate in the intracellular. [Acyl-carrier-protein] 4'-pantetheine-phosphohydrolase (EC 3.1.4.14), no gene assigned.
- CoA + apo-[acyl-carrier protein] <=> adenosine 3',5'-bisphosphate + holo-[acyl-carrier protein] in the intracellular. CoA:apo-[acyl-carrier-protein] pantetheinephosphotransferase (EC 2.7.8.-, 2.7.8.7), encoded by Sfum_2167 or MetaCyc_GH6P_2205_MONOMER.
- H(+) + diphosphate(3-) + AMP + N-[(R)-4-phosphonatopantothenoyl]-L-cysteinate <=> ATP + (R)-4'-phosphopantothenate + L-cysteine zwitterion in the intracellular. (R)-4'-Phosphopantothenate:L-cysteine ligase (EC 6.3.2.5), encoded by Sfum_0467.
- (R)-4'-phosphopantothenate + L-cysteine zwitterion + CTP(3-) <=> H(+) + diphosphate(3-) + CMP + N-[(R)-4-phosphonatopantothenoyl]-L-cysteinate in the intracellular. (R)-4'-Phosphopantothenate:L-cysteine ligase (EC 6.3.2.5), encoded by Sfum_0467 or MetaCyc_GH6P_475_MONOMER.
- H(+) + N-[(R)-4-phosphonatopantothenoyl]-L-cysteinate + ADP <=> ATP + N-[(R)-pantothenoyl]-L-cysteinate in the intracellular. ATP:pantothenate 4'-phosphotransferase (EC 2.7.1.33), encoded by Sfum_0549.
- H(+) + (R)-4'-phosphopantothenate + ADP <=> ATP + (R)-pantothenate in the intracellular. ATP:pantothenate 4'-phosphotransferase (EC 2.7.1.33), encoded by Sfum_0549 or MetaCyc_GH6P_558_MONOMER.